Phosphatidylethanolamine Biosynthesis PE(24:0/14:1(9Z)) (SMP0015839, PW016711)

Organism: Homo sapiens
Category: Metabolite Pathway / Metabolic

Summary
Phosphatidylethanolamines (PE) are a class of phospholipids that incorporate a phosphoric acid headgroup into a diacylglycerol backbone. They are the second most abundant phospholipid in eukaryotic cell membranes, and contrary to phosphatidylcholine, it is concentrated with phosphatidylserine in the cell membrane's inner leaflet. In Homo sapiens, there exist two phosphatidylethanolamine biosynthesis pathways. In the visualization, all enzymes that are dark green in colour are membrane-localized. The first pathway synthesizes phosphatidylethanolamine from ethanolamine via the Kennedy pathway. First, the cytosol-localized enzyme choline/ethanolamine kinase catalyzes the conversion of choline into phosphocholine. Second, choline-phosphate cytidylyltransferase, localized to the endoplasmic reticulum membrane, catalyzes the conversion of phosphocholine to CDP-choline. Last, choline/ethanolaminephosphotransferase catalyzes phosphatidylcholine biosynthesis from CDP-choline. It requires either magnesium or manganese ions as cofactors. Phosphatidylethanolamine is also synthesized from phosphatidylserine at the mitochondrial inner membrane by phosphatidylserine decarboxylase. Phosphatidylserine, itself, is synthesized using a base-exchange reaction with phosphatidylcholine. This reaction is catalyzed by phosphatidylserine synthase which is located in the endoplasmic reticulum membrane.

Steps
1. Ethanolamine + Adenosine triphosphate => Adenosine diphosphate + Hydrogen Ion + O-Phosphoethanolamine; catalyst: Choline kinase alpha (CHKA); EC 2.7.1.82
2. Cytidine triphosphate + O-Phosphoethanolamine => CDP-Ethanolamine + Pyrophosphate; catalyst: Ethanolamine-phosphate cytidylyltransferase (PCYT2); EC 2.7.7.14
3. CDP-Ethanolamine + DG(24:0/14:1(9Z)/0:0) => Cytidine monophosphate + PE(24:0/14:1(9Z)); catalyst: Choline/ethanolaminephosphotransferase 1 (CEPT1)
4. L-Serine + PC(24:0/14:1(9Z)) => Choline + PS(24:0/14:1(9Z)); catalyst: Phosphatidylserine synthase 1 (PTDSS1); EC 2.7.8.-
5. PS(24:0/14:1(9Z)) => PE(24:0/14:1(9Z)) + Carbon dioxide; catalyst: Phosphatidylserine decarboxylase proenzyme (PISD)

Linked pathways
Phosphatidylcholine Biosynthesis via PC(24:0/14:1(9Z))

Proteins
Phosphatidylserine synthase 1 (PTDSS1, P48651); Phosphatidylserine decarboxylase proenzyme (PISD, Q9UG56); Ethanolamine-phosphate cytidylyltransferase (PCYT2, Q99447); Choline/ethanolaminephosphotransferase 1 (CEPT1, Q9Y6K0); Choline kinase alpha (CHKA, P35790)

Metabolites
Adenosine diphosphate; Adenosine triphosphate; CDP-Ethanolamine; Carbon dioxide; Choline; Cytidine monophosphate; Cytidine triphosphate; DG(24:0/14:1(9Z)/0:0); Ethanolamine; Hydrogen Ion; L-Serine; O-Phosphoethanolamine; PC(24:0/14:1(9Z)); PE(24:0/14:1(9Z)); PS(24:0/14:1(9Z)); Pyrophosphate

References
PMID 22791820, PMID 10893425, PMID 19915674, PMID 1618328, PMID 16554811, PMID 15489334, PMID 9083101, PMID 14702039